Cardiolipin Biosynthesis CL(8:0/14:0/a-17:0/a-25:0) (SMP0230349)

Organism: Homo sapiens
Category: Metabolite Pathway / Metabolic

Summary
Cardiolipin (CL) is an important component of the inner mitochondrial membrane where it constitutes about 20% of the total lipid composition. It is essential for the optimal function of numerous enzymes that are involved in mitochondrial energy metabolism (Wikipedia). Cardiolipin biosynthesis occurs mainly in the mitochondria, but there also exists an alternative synthesis route for CDP-diacylglycerol that takes place in the endoplasmic reticulum. This second route may supplement this pathway. All membrane-localized enzymes are coloured dark green in the image. First, dihydroxyacetone phosphate (or glycerone phosphate) from glycolysis is used by the cytosolic enzyme glycerol-3-phosphate dehydrogenase [NAD(+)] to synthesize sn-glycerol 3-phosphate. Second, the mitochondrial outer membrane enzyme glycerol-3-phosphate acyltransferase esterifies an acyl-group to the sn-1 position of sn-glycerol 3-phosphate to form 1-acyl-sn-glycerol 3-phosphate (lysophosphatidic acid or LPA). Third, the enzyme 1-acyl-sn-glycerol-3-phosphate acyltransferase converts LPA into phosphatidic acid (PA or 1,2-diacyl-sn-glycerol 3-phosphate) by esterifying an acyl-group to the sn-2 position of the glycerol backbone. PA is then transferred to the inner mitochondrial membrane to continue cardiolipin synthesis. Fourth, magnesium-dependent phosphatidate cytidylyltransferase catalyzes the conversion of PA into CDP-diacylglycerol. Fifth, CDP-diacylglycerol--glycerol-3-phosphate 3-phosphatidyltransferase synthesizes phosphatidylglycerophosphate (PGP). Sixth, phosphatidylglycerophosphatase and protein-tyrosine phosphatase dephosphorylates PGP to form phosphatidylglycerol (PG). Last, cardiolipin synthase catalyzes the synthesis of cardiolipin by transferring a phosphatidyl group from a second CDP-diacylglycerol to PG. It requires a divalent metal cation cofactor.

Reactions among these elements
1. Dihydroxyacetone phosphate + NADH => Glycerol 3-phosphate + NAD; catalysed by Glycerol-3-phosphate dehydrogenase [NAD(+)], cytoplasmic (GPD1)
2. Octanoyl-CoA + Glycerol 3-phosphate => Coenzyme A + LysoPA(8:0/0:0); catalysed by Glycerol-3-phosphate acyltransferase (GPAM)
3. LysoPA(8:0/0:0) + Tetradecanoyl-CoA  => Coenzyme A + PA(8:0/14:0); catalysed by 1-Acyl-sn-glycerol-3-phosphate acyltransferase epsilon

Proteins
Glycerol-3-phosphate dehydrogenase [NAD(+)], cytoplasmic (GPD1, P21695); 1-Acyl-sn-glycerol-3-phosphate acyltransferase epsilon (AGPAT5, Q9NUQ2); Phosphatidate cytidylyltransferase 2 (CDS2, O95674); CDP-diacylglycerol--glycerol-3-phosphate 3-phosphatidyltransferase, mitochondrial (PGS1, Q32NB8); Phosphatidylglycerophosphatase and protein-tyrosine phosphatase 1 (PTPMT1, Q8WUK0); Cardiolipin synthase (CRLS1, Q9UJA2); Glycerol-3-phosphate acyltransferase

Genes in the diagram
GPAM

Metabolites
CDP-DG(a-17:0/a-25:0); Coenzyme A; Cytidine monophosphate; Cytidine triphosphate; Dihydroxyacetone phosphate; Glycerol 3-phosphate; Hydrogen Ion; LysoPA(8:0/0:0); NAD; NADH; Octanoyl-CoA; PA(8:0/14:0); PG(16:0/16:0); Phosphate; Pyrophosphate; Tetradecanoyl-CoA ; Water

References
PMID 16678169, PMID 21173190, PMID 22409430, PMID 16460752, PMID 24549054, PMID 7772607, PMID 14702039, PMID 17974005